One subsystem of 895_or_mb1_mdr_rdr_dp_mb2_lib_bz_fix (JorgeAEP/JorgeEspejel_MasterThesis), a genome-scale metabolic model of an organism or community that the file does not name: 4 reactions and 3 genes.
The model file names no subsystems; reactions are grouped by the subsystem or pathway that their identifiers have in BiGG, VMH, KEGG or MetaCyc, so a group may be only a fragment of its pathway.

1. Acyl-CoA dehydrogenase (octanoyl-CoA), EC 1.3.99.3
   Nicotinamide adenine dinucleotide + Octanoyl-CoA (n-C8:0CoA) ⇌ H+ + Nicotinamide adenine dinucleotide - reduced + Trans-Oct-2-enoyl-CoA  (cytosol)

2. Fatty acid  CoA ligase  tetradecanoate
   ATP + Coenzyme A + Tetradecanoate (n-C14:0) → AMP + Diphosphate + Tetradecanoyl-CoA (n-C14:0CoA)  (cytosol)
   Genes: OKGECE_02885

3. 3 hydroxyacyl CoA dehydratase  3 hydroxybutanoyl CoA
   (S)-3-Hydroxybutanoyl-CoA ⇌ (R)-3-Hydroxybutyryl-CoA  (cytosol)

4. R hydroxy acyl CoA thioesterase  C40
   (R)-3-Hydroxybutyryl-CoA + H2O → (R)-3-Hydroxybutanoate + Coenzyme A + H+  (cytosol)
   Genes: OKGECE_00369 or OKGECE_00998

Genes: OKGECE_02885, OKGECE_00369, OKGECE_00998

Subsystem: Fatty Acid Degradation